One subsystem of Lactobacillus plantarum strain PC520 (Tjmoutinho/Lactobacillus), a genome-scale metabolic model of Lactiplantibacillus plantarum: 7 reactions and 4 genes.
The model file names no subsystems; reactions are grouped by the subsystem or pathway that their identifiers have in BiGG, VMH, KEGG or MetaCyc, so a group may be only a fragment of its pathway.

reaction | equation | compartment | EC | gene rule | PMID
N6-Acetyl-LL-2,6-diaminoheptanedioate amidohydrolase | H2O + N-acetyl-LL-2,6-diaminopimelate <-> Acetate + LL-2,6-Diaminopimelate | cytosol | 3.5.1.47 | 1590_._601_._peg_._2468 | -
LL-2,6-Diaminoheptanedioate 2-epimerase | LL-2,6-Diaminopimelate <-> meso-2,6-Diaminopimelate | cytosol | 5.1.1.7 | 1590_._601_._peg_._2393 | -
meso-2,6-diaminoheptanedioate carboxy-lyase (L-lysine-forming) | H+ + meso-2,6-Diaminopimelate <-> CO2 + L-Lysine | cytosol | 4.1.1.20 | 1590_._601_._peg_._1994 | -
UDP-N-acetylmuramoyl-L-alanyl-D-glutamate:(L)-meso-2,6-diaminoheptanedioate gamma-ligase (ADP-forming) | ATP + meso-2,6-Diaminopimelate + UDP-N-acetylmuramoyl-L-alanyl-D-glutamate -> ADP + Phosphate + H+ + UDP-N-acetylmuramoyl-L-alanyl-D-gamma-glutamyl-meso-2-6-diaminopimelate | cytosol | 6.3.2.13 | - | -
UDP-N-acetylmuramoyl-L-alanyl-D-glutamyl-meso-2,6-diaminoheptanedioate:D-alanyl-D-alanine ligase(ADP-forming) | ATP + Ala-Ala + UDP-N-acetylmuramoyl-L-alanyl-D-gamma-glutamyl-meso-2-6-diaminopimelate -> ADP + Phosphate + H+ + UDP-N-acetylmuramoyl-L-alanyl-D-glutamyl-6-carboxy-L-lysyl-D-alanyl- D-alanine | cytosol | 6.3.2.10, 6.3.2.15 | - | -
rxn03012 | L-2-Amino-6-oxopimelate -> H2O + H+ + tetrahydrodipicolinate | cytosol | 3.5.99.- | - | -
Acetyl-CoA:L-2,3,4,5-tetrahydrodipicolinate N2-acetyltransferase | H2O + Acetyl-CoA + tetrahydrodipicolinate <-> CoA + L-2-Acetamido-6-oxopimelate | cytosol | 2.3.1.89 | 1590_._601_._peg_._2469 | -

Subsystem: Lysine biosynthesis